# Cardiolipin Biosynthesis CL(8:0/18:0/i-19:0/20:0) (PW325556)

Organism: Mus musculus
Category: Metabolic
Propagated by homology from PW241279

## Description
Cardiolipin (CL) is an important component of the inner mitochondrial membrane where it constitutes about 20% of the total lipid composition. It is essential for the optimal function of numerous enzymes that are involved in mitochondrial energy metabolism (Wikipedia). Cardiolipin biosynthesis occurs mainly in the mitochondria, but there also exists an alternative synthesis route for CDP-diacylglycerol that takes place in the endoplasmic reticulum. This second route may supplement this pathway. All membrane-localized enzymes are coloured dark green in the image. First, dihydroxyacetone phosphate (or glycerone phosphate) from glycolysis is used by the cytosolic enzyme glycerol-3-phosphate dehydrogenase [NAD(+)] to synthesize sn-glycerol 3-phosphate. Second, the mitochondrial outer membrane enzyme glycerol-3-phosphate acyltransferase esterifies an acyl-group to the sn-1 position of sn-glycerol 3-phosphate to form 1-acyl-sn-glycerol 3-phosphate (lysophosphatidic acid or LPA). Third, the enzyme 1-acyl-sn-glycerol-3-phosphate acyltransferase converts LPA into phosphatidic acid (PA or 1,2-diacyl-sn-glycerol 3-phosphate) by esterifying an acyl-group to the sn-2 position of the glycerol backbone. PA is then transferred to the inner mitochondrial membrane to continue cardiolipin synthesis. Fourth, magnesium-dependent phosphatidate cytidylyltransferase catalyzes the conversion of PA into CDP-diacylglycerol. Fifth, CDP-diacylglycerol--glycerol-3-phosphate 3-phosphatidyltransferase synthesizes phosphatidylglycerophosphate (PGP). Sixth, phosphatidylglycerophosphatase and protein-tyrosine phosphatase dephosphorylates PGP to form phosphatidylglycerol (PG). Last, cardiolipin synthase catalyzes the synthesis of cardiolipin by transferring a phosphatidyl group from a second CDP-diacylglycerol to PG. It requires a divalent metal cation cofactor.

## Reactions among these elements
1. Dihydroxyacetone phosphate + NADH => Glycerol 3-phosphate + NAD; catalyst: Glycerol-3-phosphate dehydrogenase [NAD(+)], cytoplasmic (Gpd1)
2. Octanoyl-CoA + Glycerol 3-phosphate => Coenzyme A + LysoPA(8:0/0:0); catalyst: Glycerol-3-phosphate acyltransferase (Gpam)
3. LysoPA(8:0/0:0) + Stearoyl-CoA => Coenzyme A + PA(8:0/18:0); catalyst: 1-Acyl-sn-glycerol-3-phosphate acyltransferase epsilon

## Proteins
Glycerol-3-phosphate dehydrogenase [NAD(+)], cytoplasmic (Gpd1, P13707); Glycerol-3-phosphate dehydrogenase [NAD(+)], cytoplasmic (Gpd1, Q5DTS5); 1-Acyl-sn-glycerol-3-phosphate acyltransferase epsilon (Agpat5, Q9D1E8); 1-acyl-sn-glycerol-3-phosphate acyltransferase epsilon (Agpat5, Q8CGN6); Phosphatidate cytidylyltransferase 2 (Cds2, Q99L43); Phosphatidate cytidylyltransferase 2 (Cds2, Q6NSU1); CDP-diacylglycerol--glycerol-3-phosphate 3-phosphatidyltransferase, mitochondrial (Pgs1, Q8BHF7); CDP-diacylglycerol--glycerol-3-phosphate 3-phosphatidyltransferase, mitochondrial (Pgs1, Q8R4R7); Phosphatidylglycerophosphatase and protein-tyrosine phosphatase 1 (Ptpmt1, Q66GT5); Phosphatidylglycerophosphatase and protein-tyrosine phosphatase 1 (Ptpmt1, Q9D622); Glycerol-3-phosphate acyltransferase; Cardiolipin synthase

## Genes in the diagram
Gpam, Crls1

## Metabolites
Coenzyme A; Cytidine monophosphate; Cytidine triphosphate; Dihydroxyacetone phosphate; Glycerol 3-phosphate; Hydrogen Ion; LysoPA(8:0/0:0); NAD; NADH; Octanoyl-CoA; PA(8:0/18:0); PG(16:0/16:0); Phosphate; Pyrophosphate; Stearoyl-CoA; Water